One subsystem of Oribacterium sp oral taxon 078 str F0262 (ModelSEED/AGORA2_models), a genome-scale metabolic model of Oribacterium sp. oral taxon 078: 3 reactions and 3 genes.
The model file names no subsystems; reactions are grouped by the subsystem or pathway that their identifiers have in BiGG, VMH, KEGG or MetaCyc, so a group may be only a fragment of its pathway.

- ATP + Deamino-NAD+ + L-glutamine + H2O → AMP + L-glutamate + H+ + NAD+ + Diphosphate in the cytoplasm. NAD Synthase (Glutamine-Hydrolysing) (EC 6.3.5.1), encoded by GCWU000341_RS04495.
- phosphate + N-Ribosylnicotinamide ⇌ H+ + Nicotinamide + alpha-D-Ribose 1-phosphate in the cytoplasm. Purine-Nucleoside Phosphorylase (EC 2.4.2.-, 2.4.2.1), encoded by GCWU000341_RS08590 or GCWU000341_RS12345.
- H+ + Nicotinate + alpha-D-Ribose 1-phosphate ⇌ Nicotinate D-ribonucleoside + phosphate in the cytoplasm. nucleotide phosphatase (EC 2.4.2.1), encoded by GCWU000341_RS12345 or GCWU000341_RS08590.

Genes: GCWU000341_RS04495, GCWU000341_RS12345, GCWU000341_RS08590

Subsystem: NAD Metabolism